Coproplasma_avistercoris_corn_gapFilled_adapted (ParkinsonLab/Chicken_microbiome): pyruvate fermentation to (S)-acetoin
Organism: an organism or community that the file does not name
7 reactions and 1 gene.

1. pyruvate:pyruvate acetaldehydetransferase (decarboxylating) (rxn00003_c0), EC 2.2.1.6, 4.1.3.18
   2 Pyruvate + H+ => CO2 + ALCTT  (cytosol)
   Genes: k141_619_2797_1247
   KEGG R00006; MetaNetX MNXR106335

2. 2-Acetolactate pyruvate-lyase (carboxylating) (rxn02185_c0), EC 2.2.1.6, 4.1.3.18
   ALCTT + TPP <=> Pyruvate + 2-Hydroxyethyl-ThPP  (cytosol)
   Genes: k141_619_2797_1247
   KEGG R03050; MetaNetX MNXR107912

3. pyruvate:thiamin diphosphate acetaldehydetransferase (decarboxylating) (rxn00011_c0), EC 2.2.1.6, 4.1.3.18
   Pyruvate + H+ + TPP => CO2 + 2-Hydroxyethyl-ThPP  (cytosol)
   Genes: k141_619_2797_1247
   KEGG R00014; MetaNetX MNXR102428

4. (S)-2-Aceto-2-hydroxybutanoate pyruvate-lyase (carboxylating) (rxn03194_c0), EC 2.2.1.6, 4.1.3.18
   2-Hydroxyethyl-ThPP + 2-Oxobutyrate <=> TPP + 2-Aceto-2-hydroxybutanoate  (cytosol)
   Genes: k141_619_2797_1247

5. (S)-2-Acetolactate pyruvate-lyase (carboxylating) (rxn15491_c0), EC 2.2.1.6, 4.1.3.18
   TPP + (2S)-2-hydroxy-2-methyl-3-oxobutanoate <=> Pyruvate + 2-Hydroxyethyl-ThPP  (cytosol)
   Genes: k141_619_2797_1247

6. pyruvate:2-oxobutanoate acetaldehydetransferase (decarboxylating) (rxn08043_c0), EC 2.2.1.6, 4.1.3.18
   Pyruvate + H+ + 2-Oxobutyrate => CO2 + 2-Aceto-2-hydroxybutanoate  (cytosol)
   Genes: k141_619_2797_1247

7. pyruvate:pyruvate acetaldehydetransferase (decarboxylating) (rxn15021_c0), EC 2.2.1.6, 4.1.3.18
   2 Pyruvate + H+ => CO2 + (2S)-2-hydroxy-2-methyl-3-oxobutanoate  (cytosol)
   Genes: k141_619_2797_1247